AGORA2 Klebsiella pneumoniae 500 1420: Phenylalanine metabolism
Organism: Klebsiella pneumoniae 500 1420
28 reactions and 53 genes.
Reactions are grouped by the subsystem they have in other AGORA2 strains.

- 3-hydroxycinnamic acid + H+ + NADH + O2 → 2,3-dihydroxicinnamic acid + H2O + NAD+ in the cytoplasm. 3-hydroxycinnamate hydroxylase (EC 1.14.13.-), encoded by J052_RS10685.
- 2,3-dihydroxicinnamic acid + O2 → H+ + 2-hydroxy-6-ketononatrienedioate in the cytoplasm. 2,3-dihydroxycinnamate 1,2-dioxygenase (EC 1.13.11.16), encoded by J052_RS10690.
- H2O + 2-hydroxy-6-ketononatrienedioate → Fumarate + H+ + 2-Oxopent-4-enoate in the cytoplasm. 2-hydroxy-6-ketononotrienedioate hydrolase (EC 3.7.1.14), encoded by J052_RS10695 or J052_RS05060.
- H2O + 2-Oxopent-4-enoate → 4-Hydroxy-2-oxopentanoate in the cytoplasm. 2-oxopent-4-enoate hydratase (EC 4.2.1.80), encoded by J052_RS10700 or WP_002908598.1.
- 4-Hydroxy-2-oxopentanoate → Acetaldehyde + Pyruvate in the cytoplasm. 4-hydroxy-2-oxopentanoate aldolase (EC 4.1.3.39), encoded by J052_RS10710 or WP_004151836.1 or WP_004151836.1 or J052_RS10710.
- 3-(3-hydroxy-phenyl)propionate + H+ + NADH + O2 → 3-(2,3-Dihydroxyphenyl)propanoate + H2O + NAD+ in the cytoplasm. 3-(3-hydroxy-phenyl)propionate hydroxylase (EC 1.14.13.-), encoded by J052_RS10685.
- 3-(2,3-Dihydroxyphenyl)propanoate + O2 → H+ + 2-Hydroxy-6-oxonona-2,4-diene-1,9-dioate in the cytoplasm. 2,3-dihydroxypheylpropionate 1,2-dioxygenase (EC 1.13.11.16), encoded by J052_RS10690.
- H2O + 2-Hydroxy-6-oxonona-2,4-diene-1,9-dioate → H+ + 2-Oxopent-4-enoate + Succinate in the cytoplasm. 2-hydroxy-6-ketonona-2,4-dienedioic acid hydrolase (EC 3.7.1.-), encoded by J052_RS10695 or J052_RS05060.
- D-Erythrose 4-phosphate + H2O + Phosphoenolpyruvate → 2-Dehydro-3-deoxy-D-arabino-heptonate 7-phosphate + phosphate in the cytoplasm. 3-deoxy-D-arabino-heptulosonate 7-phosphate synthetase (EC 4.1.2.15), encoded by unknown gene and (J052_RS10450 or J052_RS06310 or J052_RS18260) and unknown gene.
- 2-Dehydro-3-deoxy-D-arabino-heptonate 7-phosphate → 3-Dehydroquinate + phosphate in the cytoplasm. 3-dehydroquinate synthase (EC 4.2.3.4), encoded by J052_RS01825 or WP_002920264.1.
- 3-Dehydroquinate → 3-Dehydroshikimate + H2O in the cytoplasm. 3-dehydroquinate dehydratase, irreversible (EC 4.2.1.10), encoded by J052_RS22365 or J052_RS02430 or WP_002918732.1.
- 3-Dehydroshikimate + H+ + NADPH ⇌ NADP+ + Shikimate in the cytoplasm. shikimate dehydrogenase (EC 1.1.1.25), encoded by J052_RS02225 or J052_RS20655 or J052_RS10655 or J052_RS22355 or WP_002884583.1 or WP_002891619.1 or WP_002908801.1 or J052_RS25245 or WP_002888460.1 or WP_002919126.1.
- ATP + Shikimate → ADP + H+ + Shikimate 5-phosphate in the cytoplasm. shikimate kinase (EC 2.7.1.71), encoded by J052_RS01820 or WP_002890276.1 or J052_RS20940 or WP_002920267.1.
- Phosphoenolpyruvate + Shikimate 5-phosphate ⇌ 5-O-(1-Carboxyvinyl)-3-phosphoshikimate + phosphate in the cytoplasm. 3-phosphoshikimate 1-carboxyvinyltransferase (EC 2.5.1.19), encoded by J052_RS17120.
- 5-O-(1-Carboxyvinyl)-3-phosphoshikimate → chorismate + phosphate in the cytoplasm. chorismate synthase (EC 4.2.3.5), encoded by WP_002913342.1 or J052_RS07360.
- chorismate → Prephenate in the cytoplasm. chorismate mutase (EC 5.4.99.5), no gene assigned.
- L-Arogenate + 2-Oxoglutarate ⇌ L-glutamate + Prephenate in the cytoplasm. L-arogenate aminotransferase, encoded by J052_RS03235 or WP_004174227.1.
- 2-Oxoglutarate + L-phenylalanine ⇌ L-glutamate + keto-phenylpyruvate in the cytoplasm. Phenylalanine Transaminase (EC 2.6.1.1, 2.6.1.42, 2.6.1.5, 2.6.1.57, 2.6.1.58, 2.6.1.9), encoded by J052_RS14310 or J052_RS25030 or ((WP_002912220.1 or J052_RS08605) and unknown gene).
- O2 + keto-phenylpyruvate → 2-Hydroxyphenylacetate + CO2 in the cytoplasm. Phenylpyruvate:Oxygen Oxidoreductase (Hydroxylating, Decarboxylating) (EC 1.13.11.27), encoded by WP_004151843.1 or J052_RS10645 or WP_004151843.1 or J052_RS10645.
- L-Arogenate + Oxaloacetate ⇌ L-aspartate + Prephenate in the cytoplasm. L-arogenate:2-oxoglutarate aminotransferase (EC 2.6.1.57), encoded by J052_RS14310 or J052_RS25030 or J052_RS15425 or J052_RS14045.
- H+ + Prephenate → CO2 + H2O + keto-phenylpyruvate in the cytoplasm. prephenate dehydratase (EC 4.2.1.51), encoded by J052_RS06325.
- NAD+ + Quinate ⇌ 3-Dehydroquinate + H+ + NADH in the cytoplasm. Quinate:NAD+ 5-oxidoreductase, encoded by WP_002907558.1.
- H+ + Melilotate + NADH + O2 → 3-(2,3-Dihydroxyphenyl)propanoate + H2O + NAD+ in the cytoplasm. Melilotate 3-monooxygenase (EC 1.14.13.4), encoded by J052_RS10685.
- H+ + L-phenylalanine → CO2 + 2-phenylethanamine in the cytoplasm. L-Phenylalanine Carboxy-Lyase (EC 4.1.1.28, 4.1.1.53), encoded by J052_RS26065 or WP_004151857.1.
- L-phenylalanine ⇌ trans-Cinnamate + Ammonium in the cytoplasm. L-Phenylalanine ammonia-lyase, encoded by J052_RS18105 or WP_002895420.1.
- Pyrroloquinoline-quinone + Quinate → 3-Dehydroquinate + Reduced pyrroloquinoline-quinone in the cytoplasm. Quinate:pyrroloquinoline-quinone 5-oxidoreductase (EC 1.1.99.25), encoded by J052_RS11555.
- H2O + NAD+ + phenylacetaldehyde → 2 H+ + NADH + phenylacetate in the cytoplasm. Phenylacetaldehyde:NAD+ Oxidoreductase Phenylalanine Metabolism Styrene Degradation (EC 1.2.1.5), encoded by WP_004151587.1 or J052_RS14195.
- ATP + CoA + phenylacetate → AMP + phenylacetyl-CoA(4-) + Diphosphate in the cytoplasm. Phenylacetate Coenzyme A Ligase (EC 6.2.1.30), encoded by J052_RS14120.